24_shewanella_putrefaciens_gca_900457125 (hariszaf/metabolic_toy_model): Valine, leucine and isoleucine biosynthesis
Organism: an organism or community that the file does not name
12 reactions and 12 genes.
The model file names no subsystems; reactions are grouped by the subsystem or pathway that their identifiers have in BiGG, VMH, KEGG or MetaCyc, so a group may be only a fragment of its pathway.

1. (R)-2,3-Dihydroxy-3-methylpentanoate:NADP+ oxidoreductase (isomerizing), EC 1.1.1.86
   NADP + 2,3-Dihydroxy-3-methylvalerate <-> NADPH + H+ + (R)-3-Hydroxy-3-methyl-2-oxopentanoate  (cytosol)
   Genes: ENSB:7CT_57d8jyDUF39

2. L-Valine:pyruvate aminotransferase, EC 2.6.1.66
   Pyruvate + L-Valine <-> L-Alanine + 3-Methyl-2-oxobutanoate  (cytosol)
   Genes: ENSB:T_5DDEDgIyYUEtP

3. acetyl-CoA:3-methyl-2-oxobutanoate C-acetyltransferase (thioester-hydrolysing, carboxymethyl-forming), EC 2.3.3.13, 4.1.3.12
   H2O + Acetyl-CoA + 3-Methyl-2-oxobutanoate -> CoA + H+ + 2-Isopropylmalate  (cytosol)
   Genes: ENSB:7B9M4-qRV_FUyZK

4. 2-Isopropylmalate hydro-lyase, EC 4.2.1.33
   2-Isopropylmalate <-> H2O + 2-Isopropylmaleate  (cytosol)
   Genes: (ENSB:uojTxQ7buCN9kyX and ENSB:XSmBSRk-pmzhP9H) or ENSB:uojTxQ7buCN9kyX or ENSB:XSmBSRk-pmzhP9H

5. 3-Isopropylmalate hydro-lyase, EC 4.2.1.33
   3-Isopropylmalate <-> H2O + 2-Isopropylmaleate  (cytosol)
   Genes: (ENSB:uojTxQ7buCN9kyX and ENSB:XSmBSRk-pmzhP9H) or ENSB:uojTxQ7buCN9kyX or ENSB:XSmBSRk-pmzhP9H

6. 3-Isopropylmalate:NAD+ oxidoreductase, EC 1.1.1.85
   NAD + 3-Isopropylmalate <-> NADH + H+ + 2-isopropyl-3-oxosuccinate  (cytosol)
   Genes: ENSB:td1kEDR5lYVSdT5

7. 2-Oxo-4-methyl-3-carboxypentanoate decarboxylation
   H+ + 2-isopropyl-3-oxosuccinate -> CO2 + 4MOP  (cytosol)

8. L-Isoleucine:NAD+ oxidoreductase(deaminating), EC 1.4.1.9
   H2O + NAD + L-Isoleucine <-> NADH + NH3 + H+ + 3MOP  (cytosol)
   Genes: ENSB:HD1twG7ZIZZzHzt

9. (R)-2,3-Dihydroxy-3-methylpentanoate hydro-lyase, EC 4.2.1.9
   2,3-Dihydroxy-3-methylvalerate -> H2O + 3MOP  (cytosol)
   Genes: ENSB:YgVTycsbP8S1Xna

10. (2R,3S)-3-methylmalate:NAD+ oxidoreductase, EC 1.1.1.85
   NADH + CO2 + 2-Oxobutyrate <-> NAD + D-erythro-3-Methylmalate  (cytosol)
   Genes: ENSB:td1kEDR5lYVSdT5

11. (R)-2,3-Dihydroxy-3-methylbutanoate:NADP+ oxidoreductase (isomerizing), EC 1.1.1.86
   NADP + 2,3-Dihydroxy-isovalerate <-> NADPH + H+ + 2-Oxo-3-hydroxyisovalerate  (cytosol)
   Genes: ENSB:7CT_57d8jyDUF39

12. pyruvate:2-oxobutanoate acetaldehydetransferase (decarboxylating), EC 2.2.1.6
   Pyruvate + H+ + 2-Oxobutyrate -> CO2 + 2-Aceto-2-hydroxybutanoate  (cytosol)
   Genes: ENSB:fVoMF6XsjQmMiM5 or ENSB:xXo0iupy9KgGWIp or ENSB:8DjvCC9R-PbWTvJ or ENSB:CndhFsajASMharp